Phosphonate and phosphinate metabolism in an organism or community that the file does not name
Subsystem of 2023-04-19_First_EC_model (eljungqvist/eciGEL), a genome-scale metabolic model of an organism or community that the file does not name. It holds 4 reactions and 3 genes.
The model file names no subsystems; reactions are grouped by the subsystem or pathway that their identifiers have in BiGG, VMH, KEGG or MetaCyc, so a group may be only a fragment of its pathway.

1. phosphonoacetaldehyde:NAD+ oxidoreductase, EC 1.2.1.-
   H2O + NAD+ + Phosphonoacetaldehyde → NADH + 2 H+ + Phosphonoacetate  (cytosol)
   Genes: G_IB49_01455

2. ATP:methylphosphonate 5-triphosphoribosyltransferase, EC 2.7.8.37
   ATP + Methylphosphonate → Adenine + alpha-D-Ribose 1-methylphosphonate 5-triphosphate  (cytosol)
   Genes: G_IB49_08675

3. acetyl-CoA:demethylphosphinothricin N-acetyltransferase, EC 2.3.1.183
   Acetyl-CoA + Demethylphosphinothricin → CoA + N-Acetyldemethylphosphinothricin  (cytosol)
   Genes: G_IB49_06575

4. acetyl-CoA:demethylphosphinothricin N-acetyltransferase (reversible), EC 2.3.1.183
   CoA + N-Acetyldemethylphosphinothricin → Acetyl-CoA + Demethylphosphinothricin  (cytosol)
   Genes: G_IB49_06575